One subsystem of AGORA 1.03 Lautropia mirabilis ATCC 51599, a genome-scale metabolic model of Lautropia mirabilis ATCC 51599: 117 reactions and 11 genes.

reaction | equation | compartment | EC | gene rule | PMID
enoyl-[acyl-carrier-protein] reductase (NADH) (n-C10:0) | H+ + NADH + trans-Dec-2-enoyl-[acyl-carrier protein] → Decanoyl-ACP (n-C10:0ACP) + NAD+ | cytosol | 2.3.1.- | g.3587.peg.1841 | -
3-oxoacyl-[acyl-carrier-protein] synthase (n-C12:0) | Decanoyl-ACP (n-C10:0ACP) + H+ + Malonyl-[acyl-carrier protein] → 3-Oxododecanoyl-[acyl-carrier protein] + acyl carrier protein + CO2 | cytosol | 2.3.1.86 | (g.3587.peg.2238 and g.3587.peg.2579) or g.3587.peg.1011 | -
3-oxoacyl-[acyl-carrier-protein] reductase (n-C12:0) | 3-Oxododecanoyl-[acyl-carrier protein] + H+ + NADPH ⇌ (R)-3-Hydroxydodecanoyl-[acyl-carrier protein] + NADP+ | cytosol | 1.1.1.100, 2.3.1.-, 2.3.1.85 | g.3587.peg.2120 or g.3587.peg.271 or g.3587.peg.1559 | -
acyl-[acyl-carrier-protein] synthetase  (n-C18:0) | acyl carrier protein + ATP + octadecanoate (n-C18:0) → AMP + Octadecanoyl-ACP (n-C18:0ACP) + Diphosphate | cytosol | 6.2.1.20 | - | -
acyl-[acyl-carrier-protein] synthetase  (n-C12:0) | acyl carrier protein + ATP + laurate → AMP + Dodecanoyl-ACP (n-C12:0ACP) + Diphosphate | cytosol | 6.2.1. | - | -
3-oxoacyl-[acyl-carrier-protein] synthase (n-C14:0) | Dodecanoyl-ACP (n-C12:0ACP) + H+ + Malonyl-[acyl-carrier protein] → 3-Oxotetradecanoyl-[acyl-carrier protein] + acyl carrier protein + CO2 | cytosol | 2.3.1.86 | (g.3587.peg.2579 and g.3587.peg.2238) or g.3587.peg.1011 | -
3-oxoacyl-[acyl-carrier-protein] reductase (n-C14:0) | 3-Oxotetradecanoyl-[acyl-carrier protein] + H+ + NADPH ⇌ (R)-3-Hydroxytetradecanoyl-[acyl-carrier protein] + NADP+ | cytosol | 1.1.1.100, 2.3.1.-, 2.3.1.85 | g.3587.peg.271 or g.3587.peg.2120 or g.3587.peg.1559 | -
Fatty-acyl-ACP synthase (n-C14:0ACP), reversed | acyl carrier protein + CO2 + H2O + Myristoyl-ACP (n-C14:0ACP) + 2 NADP+ → Dodecanoyl-ACP (n-C12:0ACP) + 3 H+ + Malonyl-[acyl-carrier protein] + 2 NADPH | cytosol | - | unknown gene | -
3-oxoacyl-[acyl-carrier-protein] synthase (n-C10:0) | H+ + Malonyl-[acyl-carrier protein] + Octanoyl-ACP (n-C8:0ACP) → 3-Oxodecanoyl-[acyl-carrier protein] + acyl carrier protein + CO2 | cytosol | 2.3.1.86 | (g.3587.peg.2579 and g.3587.peg.2238) or g.3587.peg.1011 | -
3-oxoacyl-[acyl-carrier-protein] reductase (n-C10:0) | 3-Oxodecanoyl-[acyl-carrier protein] + H+ + NADPH ⇌ (R)-3-Hydroxydecanoyl-[acyl-carrier protein] + NADP+ | cytosol | 1.1.1.100, 2.3.1.-, 2.3.1.85 | g.3587.peg.1559 or g.3587.peg.271 or g.3587.peg.2120 | -
10-methyl-undecanoyl-ACPmalonyl-[acyl-carrier-protein] C-acyltransferase (decarboxylating) | 10-methyl-undecanoyl-ACP + H+ + Malonyl-[acyl-carrier protein] → 12-methyl-3-oxo-tridecanoyl-ACP + acyl carrier protein + CO2 | cytosol | - | g.3587.peg.2579 and g.3587.peg.2238 | -
12-methyl-3-oxo-tridecanoyl-ACPNADP+ oxidoreductase | 12-methyl-3-oxo-tridecanoyl-ACP + H+ + NADPH ⇌ 12-methyl-3-hydroxy-tridecanoyl-ACP + NADP+ | cytosol | - | g.3587.peg.1559 or g.3587.peg.2120 or g.3587.peg.271 | -
10-methyl-dodecanoyl-ACPmalonyl-[acyl-carrier-protein] C-acyltransferase (decarboxylating) | 10-methyl-dodecanoyl-ACP + H+ + Malonyl-[acyl-carrier protein] → 12-methyl-3-oxo-tetra-decanoyl-ACP + acyl carrier protein + CO2 | cytosol | - | g.3587.peg.2238 and g.3587.peg.2579 | -
12-methyl-3-oxo-tetra-decanoyl-ACPNADP+ oxidoreductase | 12-methyl-3-oxo-tetra-decanoyl-ACP + H+ + NADPH ⇌ 12-methyl-3-hydroxy-tetra-decanoyl-ACP + NADP+ | cytosol | - | g.3587.peg.271 or g.3587.peg.2120 or g.3587.peg.1559 | -
12-methyl-3-hydroxy-tetra-decanoyl-ACP hydro-lyase | 12-methyl-3-hydroxy-tetra-decanoyl-ACP → 12-methyl-trans-tetra-dec-2-enoyl-ACP + H2O | cytosol | - | unknown gene | -
12-methyl-trans-tetra-dec-2-enoyl-ACPNAD+ oxidoreductase (A-specific) | 12-methyl-trans-tetra-dec-2-enoyl-ACP + H+ + NADH → 12-methyl-tetra-decanoyl-ACP + NAD+ | cytosol | - | g.3587.peg.1841 | -
12-methyl-tetra-decanoyl-ACPmalonyl-[acyl-carrier-protein] C-acyltransferase (decarboxylating) | 12-methyl-tetra-decanoyl-ACP + H+ + Malonyl-[acyl-carrier protein] → 14-methyl-3-oxo-hexa-decanoyl-ACP + acyl carrier protein + CO2 | cytosol | - | g.3587.peg.2579 and g.3587.peg.2238 | -
14-methyl-3-oxo-hexa-decanoyl-ACPNADP+ oxidoreductase | 14-methyl-3-oxo-hexa-decanoyl-ACP + H+ + NADPH ⇌ 14-methyl-3-hydroxy-hexa-decanoyl-ACP + NADP+ | cytosol | - | g.3587.peg.1559 or g.3587.peg.271 or g.3587.peg.2120 | -
14-methyl-3-hydroxy-hexa-decanoyl-ACP hydro-lyase | 14-methyl-3-hydroxy-hexa-decanoyl-ACP → 14-methyl-trans-hexa-dec-2-enoyl-ACP + H2O | cytosol | - | unknown gene | -
14-methyl-trans-hexa-dec-2-enoyl-ACPNAD+ oxidoreductase (A-specific) | 14-methyl-trans-hexa-dec-2-enoyl-ACP + H+ + NADH → 14-methyl-hexa-decanoyl-ACP + NAD+ | cytosol | - | g.3587.peg.1841 | -
11-methyl-dodecanoyl-ACPmalonyl-[acyl-carrier-protein] C-acyltransferase (decarboxylating) | 11-methyl-dodecanoyl-ACP + H+ + Malonyl-[acyl-carrier protein] → 13-methyl-3-oxo-tetra-decanoyl-ACP + acyl carrier protein + CO2 | cytosol | - | g.3587.peg.2579 and g.3587.peg.2238 | -
13-methyl-3-oxo-tetra-decanoyl-ACPNADP+ oxidoreductase | 13-methyl-3-oxo-tetra-decanoyl-ACP + H+ + NADPH ⇌ 13-methyl-3-hydroxy-tetra-decanoyl-ACP + NADP+ | cytosol | - | g.3587.peg.1559 or g.3587.peg.2120 or g.3587.peg.271 | -
13-methyl-3-hydroxy-tetra-decanoyl-ACP hydro-lyase | 13-methyl-3-hydroxy-tetra-decanoyl-ACP → 13-methyl-trans-tetra-dec-2-enoyl-ACP + H2O | cytosol | - | unknown gene | -
13-methyl-trans-tetra-dec-2-enoyl-ACPNAD+ oxidoreductase (A-specific) | 13-methyl-trans-tetra-dec-2-enoyl-ACP + H+ + NADH → 13-methyl-tetra-decanoyl-ACP + NAD+ | cytosol | - | g.3587.peg.1841 | -
13-methyl-tetra-decanoyl-ACPmalonyl-[acyl-carrier-protein] C-acyltransferase (decarboxylating) | 13-methyl-tetra-decanoyl-ACP + H+ + Malonyl-[acyl-carrier protein] → 15-methyl-3-oxo-hexa-decanoyl-ACP + acyl carrier protein + CO2 | cytosol | - | g.3587.peg.2238 and g.3587.peg.2579 | -
15-methyl-3-oxo-hexa-decanoyl-ACPNADP+ oxidoreductase | 15-methyl-3-oxo-hexa-decanoyl-ACP + H+ + NADPH ⇌ 15-methyl-3-hydroxy-hexa-decanoyl-ACP + NADP+ | cytosol | - | g.3587.peg.2120 or g.3587.peg.271 or g.3587.peg.1559 | -
15-methyl-3-hydroxy-hexa-decanoyl-ACP hydro-lyase | 15-methyl-3-hydroxy-hexa-decanoyl-ACP → 15-methyl-trans-hexa-dec-2-enoyl-ACP + H2O | cytosol | - | unknown gene | -
15-methyl-trans-hexa-dec-2-enoyl-ACPNAD+ oxidoreductase (A-specific) | 15-methyl-trans-hexa-dec-2-enoyl-ACP + H+ + NADH → 15-methyl-hexa-decanoyl-ACP + NAD+ | cytosol | - | g.3587.peg.1841 | -
12-methyl-tridecanoyl-ACPmalonyl-[acyl-carrier-protein] C-acyltransferase (decarboxylating) | 12-methyl-tridecanoyl-ACP + H+ + Malonyl-[acyl-carrier protein] → 14-methyl-3-oxo-pentadecanoyl-ACP + acyl carrier protein + CO2 | cytosol | - | g.3587.peg.2579 and g.3587.peg.2238 | -
14-methyl-3-oxo-pentadecanoyl-ACPNADP+ oxidoreductase | 14-methyl-3-oxo-pentadecanoyl-ACP + H+ + NADPH ⇌ 14-methyl-3-hydroxy-pentadecanoyl-ACP + NADP+ | cytosol | - | g.3587.peg.2120 or g.3587.peg.271 or g.3587.peg.1559 | -
3-oxoacyl-[acyl-carrier-protein] synthase (n-C16:0) | H+ + Malonyl-[acyl-carrier protein] + Myristoyl-ACP (n-C14:0ACP) → 3-Oxohexadecanoyl-[acyl-carrier protein] + acyl carrier protein + CO2 | cytosol | 2.3.1.86 | (g.3587.peg.2579 and g.3587.peg.2238) or g.3587.peg.1011 | -
3-oxoacyl-[acyl-carrier-protein] reductase (n-C16:0) | 3-Oxohexadecanoyl-[acyl-carrier protein] + H+ + NADPH ⇌ R-3-hydroxypalmitoyl-[acyl-carrier protein] + NADP+ | cytosol | 1.1.1.100, 2.3.1.-, 2.3.1.85 | g.3587.peg.1559 or g.3587.peg.2120 or g.3587.peg.271 | -
3-oxoacyl-[acyl-carrier-protein] synthase (n-C18:0) | H+ + Malonyl-[acyl-carrier protein] + Palmitoyl-ACP (n-C16:0ACP) → 3-Oxooctadecanoyl-[acyl-carrier protein] + acyl carrier protein + CO2 | cytosol | 2.3.1.41 | g.3587.peg.2238 and g.3587.peg.2579 | -
3-oxoacyl-[acyl-carrier-protein] reductase (n-C18:0) | 3-Oxooctadecanoyl-[acyl-carrier protein] + H+ + NADPH ⇌ (R)-3-Hydroxyoctadecanoyl-[acyl-carrier protein] + NADP+ | cytosol | 1.1.1.100 | g.3587.peg.1559 or g.3587.peg.271 or g.3587.peg.2120 | -
2-methylpropionyl-ACPmalonyl-[acyl-carrier-protein] C-acyltransferase (decarboxylating) | 2-methylpropionyl-ACP,isobutyryl-ACP + H+ + Malonyl-[acyl-carrier protein] → 4-methyl-3-oxo-pentanoyl-ACP + acyl carrier protein + CO2 | cytosol | - | g.3587.peg.2238 and g.3587.peg.2579 | -
4-methyl-3-oxo-pentanoyl-ACPNADP+ oxidoreductase | 4-methyl-3-oxo-pentanoyl-ACP + H+ + NADPH ⇌ 4-methyl-3-hydroxy-pentanoyl-ACP + NADP+ | cytosol | - | g.3587.peg.2120 or g.3587.peg.271 or g.3587.peg.1559 | -
3-methylbutanoyl-ACPmalonyl-[acyl-carrier-protein] C-acyltransferase (decarboxylating) | 3-methylbutanoyl-ACP,isovaleryl-ACP + H+ + Malonyl-[acyl-carrier protein] → 5-methyl-3-oxo-hexanoyl-ACP + acyl carrier protein + CO2 | cytosol | - | g.3587.peg.2238 and g.3587.peg.2579 | -
5-methyl-3-oxo-hexanoyl-ACPNADP+ oxidoreductase | 5-methyl-3-oxo-hexanoyl-ACP + H+ + NADPH ⇌ 5-methyl-3-hydroxy-hexanoyl-ACP + NADP+ | cytosol | - | g.3587.peg.1559 or g.3587.peg.271 or g.3587.peg.2120 | -
5-methyl-3-hydroxy-hexanoyl-ACP hydro-lyase | 5-methyl-3-hydroxy-hexanoyl-ACP → 5-methyl-trans-hex-2-enoyl-ACP + H2O | cytosol | - | unknown gene | -
5-methyl-trans-hex-2-enoyl-ACPNAD+ oxidoreductase (A-specific) | 5-methyl-trans-hex-2-enoyl-ACP + H+ + NADH → 5-methyl-hexanoyl-ACP + NAD+ | cytosol | - | g.3587.peg.1841 | -
5-methyl-hexanoyl-ACPmalonyl-[acyl-carrier-protein] C-acyltransferase (decarboxylating) | 5-methyl-hexanoyl-ACP + H+ + Malonyl-[acyl-carrier protein] → 7-methyl-3-oxo-octanoyl-ACP + acyl carrier protein + CO2 | cytosol | - | g.3587.peg.2579 and g.3587.peg.2238 | -
7-methyl-3-oxo-octanoyl-ACPNADP+ oxidoreductase | 7-methyl-3-oxo-octanoyl-ACP + H+ + NADPH ⇌ 7-methyl-3-hydroxy-octanoyl-ACP + NADP+ | cytosol | - | g.3587.peg.1559 or g.3587.peg.2120 or g.3587.peg.271 | -
7-methyl-3-hydroxy-octanoyl-ACP hydro-lyase | 7-methyl-3-hydroxy-octanoyl-ACP → 7-methyl-trans-oct-2-enoyl-ACP + H2O | cytosol | - | unknown gene | -
7-methyl-trans-oct-2-enoyl-ACPNAD+ oxidoreductase (A-specific) | 7-methyl-trans-oct-2-enoyl-ACP + H+ + NADH → 7-methyl-octanoyl-ACP + NAD+ | cytosol | - | g.3587.peg.1841 | -
7-methyl-octanoyl-ACPmalonyl-[acyl-carrier-protein] C-acyltransferase (decarboxylating) | 7-methyl-octanoyl-ACP + H+ + Malonyl-[acyl-carrier protein] → 9-methyl-3-oxo-decanoyl-ACP + acyl carrier protein + CO2 | cytosol | - | g.3587.peg.2238 and g.3587.peg.2579 | -
9-methyl-3-oxo-decanoyl-ACPNADP+ oxidoreductase | 9-methyl-3-oxo-decanoyl-ACP + H+ + NADPH ⇌ 9-methyl-3-hydroxy-decanoyl-ACP + NADP+ | cytosol | - | g.3587.peg.1559 or g.3587.peg.2120 or g.3587.peg.271 | -
9-methyl-3-hydroxy-decanoyl-ACP hydro-lyase | 9-methyl-3-hydroxy-decanoyl-ACP → 9-methyl-trans-dec-2-enoyl-ACP + H2O | cytosol | - | unknown gene | -
9-methyl-trans-dec-2-enoyl-ACPNAD+ oxidoreductase (A-specific) | 9-methyl-trans-dec-2-enoyl-ACP + H+ + NADH → 9-methyl-decanoyl-ACP + NAD+ | cytosol | - | g.3587.peg.1841 | -
9-methyl-decanoyl-ACPmalonyl-[acyl-carrier-protein] C-acyltransferase (decarboxylating) | 9-methyl-decanoyl-ACP + H+ + Malonyl-[acyl-carrier protein] → 11-methyl-3-oxo-dodecanoyl-ACP + acyl carrier protein + CO2 | cytosol | - | g.3587.peg.2579 and g.3587.peg.2238 | -
11-methyl-3-oxo-dodecanoyl-ACPNADP+ oxidoreductase | 11-methyl-3-oxo-dodecanoyl-ACP + H+ + NADPH ⇌ 11-methyl-3-hydroxy-dodecanoyl-ACP + NADP+ | cytosol | - | g.3587.peg.2120 or g.3587.peg.271 or g.3587.peg.1559 | -
11-methyl-3-hydroxy-dodecanoyl-ACP hydro-lyase | 11-methyl-3-hydroxy-dodecanoyl-ACP → 11-methyl-trans-dodec-2-enoyl-ACP + H2O | cytosol | - | unknown gene | -
11-methyl-trans-dodec-2-enoyl-ACPNAD+ oxidoreductase (A-specific) | 11-methyl-trans-dodec-2-enoyl-ACP + H+ + NADH → 11-methyl-dodecanoyl-ACP + NAD+ | cytosol | - | g.3587.peg.1841 | -
4-methyl-3-oxo-hexanoyl-ACPmalonyl-[acyl-carrier-protein] C-acyltransferase (decarboxylating) | 2-methylbutanoyl-ACP,2-methylbutyryl-ACP + H+ + Malonyl-[acyl-carrier protein] → 4-methyl-3-oxo-hexanoyl-ACP + acyl carrier protein + CO2 | cytosol | - | g.3587.peg.2238 and g.3587.peg.2579 | -
4-methyl-3-oxo-hexanoyl-ACPNADP+ oxidoreductase | 4-methyl-3-oxo-hexanoyl-ACP + H+ + NADPH ⇌ 4-methyl-3-hydroxy-hexanoyl-ACP + NADP+ | cytosol | - | g.3587.peg.2120 or g.3587.peg.271 or g.3587.peg.1559 | -
4-methyl-3-hydroxy-hexanoyl-ACP hydro-lyase | 4-methyl-3-hydroxy-hexanoyl-ACP → 4-methyl-trans-hex-2-enoyl-ACP + H2O | cytosol | - | unknown gene | -
4-methyl-trans-hex-2-enoyl-ACPNAD+ oxidoreductase (A-specific) | 4-methyl-trans-hex-2-enoyl-ACP + H+ + NADH → 4-methyl-hexanoyl-ACP + NAD+ | cytosol | - | g.3587.peg.1841 | -
4-methyl-hexanoyl-ACPmalonyl-[acyl-carrier-protein] C-acyltransferase (decarboxylating) | 4-methyl-hexanoyl-ACP + H+ + Malonyl-[acyl-carrier protein] → 6-methyl-3-oxo-octanoyl-ACP + acyl carrier protein + CO2 | cytosol | - | g.3587.peg.2238 and g.3587.peg.2579 | -
6-methyl-3-oxo-octanoyl-ACPNADP+ oxidoreductase | 6-methyl-3-oxo-octanoyl-ACP + H+ + NADPH ⇌ 6-methyl-3-hydroxy-octanoyl-ACP + NADP+ | cytosol | - | g.3587.peg.1559 or g.3587.peg.2120 or g.3587.peg.271 | -
6-methyl-3-hydroxy-octanoyl-ACP hydro-lyase | 6-methyl-3-hydroxy-octanoyl-ACP → 6-methyl-trans-oct-2-enoyl-ACP + H2O | cytosol | - | unknown gene | -
6-methyl-trans-oct-2-enoyl-ACPNAD+ oxidoreductase (A-specific) | 6-methyl-trans-oct-2-enoyl-ACP + H+ + NADH → 6-methyl-octanoyl-ACP + NAD+ | cytosol | - | g.3587.peg.1841 | -
6-methyl-octanoyl-ACPmalonyl-[acyl-carrier-protein] C-acyltransferase (decarboxylating) | 6-methyl-octanoyl-ACP + H+ + Malonyl-[acyl-carrier protein] → 8-methyl-3-oxo-decanoyl-ACP + acyl carrier protein + CO2 | cytosol | - | g.3587.peg.2238 and g.3587.peg.2579 | -
8-methyl-3-oxo-decanoyl-ACPNADP+ oxidoreductase | 8-methyl-3-oxo-decanoyl-ACP + H+ + NADPH ⇌ 8-methyl-3-hydroxy-decanoyl-ACP + NADP+ | cytosol | - | g.3587.peg.1559 or g.3587.peg.2120 or g.3587.peg.271 | -
8-methyl-3-hydroxy-decanoyl-ACP hydro-lyase | 8-methyl-3-hydroxy-decanoyl-ACP → 8-methyl-trans-dec-2-enoyl-ACP + H2O | cytosol | - | unknown gene | -
8-methyl-trans-dec-2-enoyl-ACPNAD+ oxidoreductase (A-specific) | 8-methyl-trans-dec-2-enoyl-ACP + H+ + NADH → 8-methyl-decanoyl-ACP + NAD+ | cytosol | - | g.3587.peg.1841 | -
8-methyl-decanoyl-ACPmalonyl-[acyl-carrier-protein] C-acyltransferase (decarboxylating) | 8-methyl-decanoyl-ACP + H+ + Malonyl-[acyl-carrier protein] → 10-methyl-3-oxo-dodecanoyl-ACP + acyl carrier protein + CO2 | cytosol | - | g.3587.peg.2238 and g.3587.peg.2579 | -
10-methyl-3-oxo-dodecanoyl-ACPNADP+ oxidoreductase | 10-methyl-3-oxo-dodecanoyl-ACP + H+ + NADPH ⇌ 10-methyl-3-hydroxy-dodecanoyl-ACP + NADP+ | cytosol | - | g.3587.peg.1559 or g.3587.peg.2120 or g.3587.peg.271 | -
10-methyl-3-hydroxy-dodecanoyl-ACP hydro-lyase | 10-methyl-3-hydroxy-dodecanoyl-ACP → 10-methyl-trans-dodec-2-enoyl-ACP + H2O | cytosol | - | unknown gene | -
10-methyl-trans-dodec-2-enoyl-ACPNAD+ oxidoreductase (A-specific) | 10-methyl-trans-dodec-2-enoyl-ACP + H+ + NADH → 10-methyl-dodecanoyl-ACP + NAD+ | cytosol | - | g.3587.peg.1841 | -
4-methyl-pentanoyl-ACPmalonyl-[acyl-carrier-protein] C-acyltransferase (decarboxylating) | 4-methyl-pentanoyl-ACP + H+ + Malonyl-[acyl-carrier protein] → 6-methyl-3-oxo-heptanoyl-ACP + acyl carrier protein + CO2 | cytosol | - | g.3587.peg.2238 and g.3587.peg.2579 | -
6-methyl-3-oxo-heptanoyl-ACPNADP+ oxidoreductase | 6-methyl-3-oxo-heptanoyl-ACP + H+ + NADPH ⇌ 6-methyl-3-hydroxy-heptanoyl-ACP + NADP+ | cytosol | - | g.3587.peg.2120 or g.3587.peg.271 or g.3587.peg.1559 | -
3-oxoacyl-[acyl-carrier-protein] synthase (n-C6:0) | Butyryl-ACP (n-C4:0ACP) + H+ + Malonyl-[acyl-carrier protein] → 3-Oxohexanoyl-[acyl-carrier protein] + acyl carrier protein + CO2 | cytosol | 2.3.1.86 | (g.3587.peg.2238 and g.3587.peg.2579) or g.3587.peg.1011 | -
3-oxoacyl-[acyl-carrier-protein] reductase (n-C6:0) | 3-Oxohexanoyl-[acyl-carrier protein] + H+ + NADPH ⇌ (R)-3-Hydroxyhexanoyl-[acyl-carrier protein] + NADP+ | cytosol | 1.1.1.100, 2.3.1.-, 2.3.1.85 | g.3587.peg.271 or g.3587.peg.2120 or g.3587.peg.1559 | -
6-methyl-heptanoyl-ACPmalonyl-[acyl-carrier-protein] C-acyltransferase (decarboxylating) | 6-methyl-heptanoyl-ACP + H+ + Malonyl-[acyl-carrier protein] → 8-methyl-3-oxo-nonanoyl-ACP + acyl carrier protein + CO2 | cytosol | - | g.3587.peg.2238 and g.3587.peg.2579 | -
8-methyl-3-oxo-nonanoyl-ACPNADP+ oxidoreductase | 8-methyl-3-oxo-nonanoyl-ACP + H+ + NADPH ⇌ 8-methyl-3-hydroxy-nonanoyl-ACP + NADP+ | cytosol | - | g.3587.peg.1559 or g.3587.peg.271 or g.3587.peg.2120 | -
3-oxoacyl-[acyl-carrier-protein] synthase (n-C8:0) | H+ + Hexanoyl-ACP (n-C6:0ACP) + Malonyl-[acyl-carrier protein] → 3-Oxooctanoyl-[acyl-carrier protein] + acyl carrier protein + CO2 | cytosol | 2.3.1.86 | (g.3587.peg.2238 and g.3587.peg.2579) or g.3587.peg.1011 | -
3-oxoacyl-[acyl-carrier-protein] reductase (n-C8:0) | 3-Oxooctanoyl-[acyl-carrier protein] + H+ + NADPH ⇌ (R)-3-Hydroxyoctanoyl-[acyl-carrier protein] + NADP+ | cytosol | 1.1.1.100, 2.3.1.-, 2.3.1.85 | g.3587.peg.271 or g.3587.peg.2120 or g.3587.peg.1559 | -
8-methyl-nonanoyl-ACPmalonyl-[acyl-carrier-protein] C-acyltransferase (decarboxylating) | 8-methyl-nonanoyl-ACP + H+ + Malonyl-[acyl-carrier protein] → 10-methyl-3-oxo-undecanoyl-ACP + acyl carrier protein + CO2 | cytosol | - | g.3587.peg.2579 and g.3587.peg.2238 | -
10-methyl-3-oxo-undecanoyl-ACPNADP+ oxidoreductase | 10-methyl-3-oxo-undecanoyl-ACP + H+ + NADPH ⇌ 10-methyl-3-hydroxy-undecanoyl-ACP + NADP+ | cytosol | - | g.3587.peg.271 or g.3587.peg.2120 or g.3587.peg.1559 | -
beta-ketoacyl-ACP synthase | Acetyl-ACP + H+ + Malonyl-[acyl-carrier protein] → acyl carrier protein + Acetoacetyl-ACP + CO2 | cytosol | 2.3.1.-, 2.3.1.179, 2.3.1.180 | (g.3587.peg.2238 and g.3587.peg.2579) or g.3587.peg.1011 | -
3-oxoacyl-[acyl-carrier-protein] reductase (n-C4:0) | Acetoacetyl-ACP + H+ + NADPH ⇌ (3R)-3-Hydroxyacyl-[acyl-carrier protein] + NADP+ | cytosol | 1.1.1.100 | g.3587.peg.1559 or g.3587.peg.2120 or g.3587.peg.271 | -
3-hydroxy-palmetoyl-ACP synthesis | 2 H+ + Malonyl-[acyl-carrier protein] + Myristoyl-ACP (n-C14:0ACP) + NADPH → R-3-hydroxypalmitoyl-[acyl-carrier protein] + acyl carrier protein + CO2 + NADP+ | cytosol | - | - | -
10-methyl-trans-undec-2-enoyl-ACPNAD+ oxidoreductase (A-specific) | 10-methyl-trans-undec-2-enoyl-ACP + H+ + NADH → 10-methyl-undecanoyl-ACP + NAD+ | cytosol | - | g.3587.peg.1841 | -
enoyl-[acyl-carrier-protein] reductase (NADH) (n-C12:0) | H+ + NADH + trans-Dodec-2-enoyl-[acyl-carrier protein] → Dodecanoyl-ACP (n-C12:0ACP) + NAD+ | cytosol | 2.3.1.- | g.3587.peg.1841 | -
enoyl-[acyl-carrier-protein] reductase (NADH) (n-C12:1) | H+ + NADH + trans-3-cis-5-dodecenoyl-[acyl-carrier protein] → cis-dodec-5-enoyl-[acyl-carrier protein] (n-C12:1) + NAD+ | cytosol | 1.3.1.9 | - | -
12-methyl-trans-tridec-2-enoyl-ACPNAD+ oxidoreductase (A-specific) | 12-methyl-trans-tridec-2-enoyl-ACP + H+ + NADH → 12-methyl-tridecanoyl-ACP + NAD+ | cytosol | - | g.3587.peg.1841 | -
enoyl-[acyl-carrier-protein] reductase (NADH) (n-C14:0) | H+ + NADH + trans-Tetradec-2-enoyl-[acyl-carrier protein] → Myristoyl-ACP (n-C14:0ACP) + NAD+ | cytosol | 2.3.1.- | g.3587.peg.1841 | -
enoyl-[acyl-carrier-protein] reductase (NADH) (n-C14:1) | H+ + NADH + trans-3-cis-7-myristoleoyl-[acyl-carrier protein] → NAD+ + cis-tetradec-7-enoyl-[acyl-carrier protein] (n-C14:1) | cytosol | 1.3.1.9 | - | -
14-methyl-trans-pentadec-2-enoyl-ACPNAD+ oxidoreductase (A-specific) | 14-methyl-trans-pentadec-2-enoyl-ACP + H+ + NADH → 14-methyl-pentadecanoyl-ACP + NAD+ | cytosol | - | g.3587.peg.1841 | -
enoyl-[acyl-carrier-protein] reductase (NADH) (n-C16:0) | H+ + NADH + trans-Hexadec-2-enoyl-[acyl-carrier protein] → NAD+ + Palmitoyl-ACP (n-C16:0ACP) | cytosol | 1.3.1.9 | g.3587.peg.1841 | -
enoyl-[acyl-carrier-protein] reductase (NADH) (n-C16:1) | H+ + NADH + trans-3-cis-9-palmitoleoyl-[acyl-carrier protein] → cis-hexadec-9-enoyl-[acyl-carrier protein] (n-C16:1) + NAD+ | cytosol | 1.3.1.9 | - | -
enoyl-[acyl-carrier-protein] reductase (NADH) (n-C18:0) | H+ + NADH + trans-octadec-2-enoyl-[acyl-carrier protein] → NAD+ + Octadecanoyl-ACP (n-C18:0ACP) | cytosol | 1.3.1.9 | g.3587.peg.1841 | -
enoyl-[acyl-carrier-protein] reductase (NADH) (n-C18:1) | H+ + NADH + trans-3-cis-11-vacceoyl-[acyl-carrier protein] → NAD+ + cis-octadec-11-enoyl-[acyl-carrier protein] (n-C18:1) | cytosol | 1.3.1.9 | - | -
enoyl-[acyl-carrier-protein] reductase (NADH) (n-C4:0) | But-2-enoyl-[acyl-carrier protein] + H+ + NADH → Butyryl-ACP (n-C4:0ACP) + NAD+ | cytosol | 2.3.1.- | g.3587.peg.1841 | -
4-methyl-trans-pent-2-enoyl-ACPNAD+ oxidoreductase (A-specific) | 4-methyl-trans-pent-2-enoyl-ACP + H+ + NADH → 4-methyl-pentanoyl-ACP + NAD+ | cytosol | - | g.3587.peg.1841 | -
enoyl-[acyl-carrier-protein] reductase (NADH) (n-C6:0) | H+ + NADH + trans-Hex-2-enoyl-[acyl-carrier protein] → Hexanoyl-ACP (n-C6:0ACP) + NAD+ | cytosol | 2.3.1.- | g.3587.peg.1841 | -
6-methyl-trans-hept-2-enoyl-ACPNAD+ oxidoreductase (A-specific) | 6-methyl-trans-hept-2-enoyl-ACP + H+ + NADH → 6-methyl-heptanoyl-ACP + NAD+ | cytosol | - | g.3587.peg.1841 | -
enoyl-[acyl-carrier-protein] reductase (NADH) (n-C8:0) | H+ + NADH + trans-Oct-2-enoyl-[acyl-carrier protein] → NAD+ + Octanoyl-ACP (n-C8:0ACP) | cytosol | 2.3.1.- | g.3587.peg.1841 | -
8-methyl-trans-non-2-enoyl-ACPNAD+ oxidoreductase (A-specific) | 8-methyl-trans-non-2-enoyl-ACP + H+ + NADH → 8-methyl-nonanoyl-ACP + NAD+ | cytosol | - | g.3587.peg.1841 | -
3-hydroxyacyl-CoA dehydratase (3-hydroxybutanoyl-CoA) | (S)-3-hydroxybutanoyl-CoA(4-) ⇌ crotonoyl-CoA(4-) + H2O | cytosol | 4.2.1.150, 4.2.1.17, 4.2.1.55 | g.3587.peg.807 | -
3-hydroxyacyl-CoA dehydratase (3-hydroxyisobutyryl-CoA) | 2-Methylprop-2-enoyl-CoA + H2O → (S)-3-Hydroxyisobutyryl-CoA | cytosol | 4.2.1.17 | g.3587.peg.807 | -
3-hydroxyacyl-CoA dehydratase (3-hydroxyoctanoyl-CoA) | (S)-3-Hydroxyoctanoyl-CoA ⇌ H2O + trans-Oct-2-enoyl-CoA | cytosol | 4.2.1.17, 4.2.1.74 | g.3587.peg.807 | -
3-hydroxyacyl-CoA dehydratase (3-hydroxydecanoyl-CoA) | (S)-3-Hydroxydecanoyl-CoA ⇌ trans-Dec-2-enoyl-CoA + H2O | cytosol | 4.2.1.17, 4.2.1.74 | g.3587.peg.807 | -
3-hydroxyacyl-CoA dehydratase (3-hydroxydodecanoyl-CoA) | (S)-3-Hydroxydodecanoyl-CoA ⇌ trans-Dodec-2-enoyl-CoA + H2O | cytosol | 4.2.1.17, 4.2.1.74 | g.3587.peg.807 | -
3-hydroxyacyl-CoA dehydratase (3-hydroxytetradecanoyl-CoA) | (S)-3-Hydroxytetradecanoyl-CoA ⇌ H2O + trans-Tetradec-2-enoyl-CoA | cytosol | 4.2.1.17, 4.2.1.74 | g.3587.peg.807 | -
3-hydroxyacyl-CoA dehydratase (3-hydroxyhexadecanoyl-CoA) | (S)-3-Hydroxyhexadecanoyl-CoA ⇌ H2O + trans-Hexadec-2-enoyl-CoA | cytosol | 4.2.1.17, 4.2.1.74 | g.3587.peg.807 | -
2-Methylprop-2-enoyl-CoA (2-Methylbut-2-enoyl-CoA) | 2-methylcrotonoyl-CoA(4-) + H2O ⇌ (2S,3S)-3-hydroxy-2-methylbutanoyl-CoA(4-) | cytosol | - | g.3587.peg.807 | -
fatty-acid--CoA ligase (tetradecanoate) | ATP + CoA + tetradecanoate (n-C14:0) ⇌ AMP + Diphosphate + Tetradecanoyl-CoA (n-C14:0CoA) | cytosol | - | g.3587.peg.1327 or g.3587.peg.1045 or g.3587.peg.1007 | -
fatty-acid--CoA ligase (hexadecanoate) | ATP + CoA + Hexadecanoate (n-C16:0) ⇌ AMP + Palmitoyl-CoA (n-C16:0CoA) + Diphosphate | cytosol | 6.2.1.3 | g.3587.peg.1007 or g.3587.peg.1045 or g.3587.peg.1327 | -
Fatty-Acid- Coenzyme A Ligase (Hexadecenoate) | ATP + CoA + Hexadecenoate (n-C16:1) ⇌ AMP + Hexadecenoyl-CoA (n-C16:1CoA) + Diphosphate | cytosol | - | g.3587.peg.1007 or g.3587.peg.1045 or g.3587.peg.1327 | -
fatty-acid--CoA ligase (octadecanoate) | ATP + CoA + octadecanoate (n-C18:0) ⇌ AMP + Diphosphate + Stearoyl-CoA (n-C18:0CoA) | cytosol | 6.2.1.3 | g.3587.peg.1045 or g.3587.peg.1327 or g.3587.peg.1007 | -
fatty-acid--CoA ligase (octadecenoate) | ATP + CoA + octadecenoate (n-C18:1) ⇌ AMP + Octadecenoyl-CoA (n-C18:1CoA) + Diphosphate | cytosol | - | g.3587.peg.1007 or g.3587.peg.1327 or g.3587.peg.1045 | -
fatty-acid--CoA ligase (ANTEISO15) | ATP + CoA + Fatty acid (Anteiso-C15:0) ⇌ fa4coa,Anteiso-C15:0 CoA Anteisopentadecanoyl-CoA + AMP + Diphosphate | cytosol | - | g.3587.peg.1007 or g.3587.peg.1327 or g.3587.peg.1045 | -
fatty-acid--CoA ligase (ANTEISO17) | ATP + CoA + Fatty acid (Anteiso-C17:0) ⇌ fa12coa,Anteiso-C17:0 CoA Anteisoheptadecanoyl-CoA + AMP + Diphosphate | cytosol | - | g.3587.peg.1045 or g.3587.peg.1327 or g.3587.peg.1007 | -
fatty-acid--CoA ligase (ISO14) | ATP + CoA + Fatty acid (Iso-C14:0) ⇌ AMP + fa1coa,Iso-C14:0 CoA Isotetradecanoyl-CoA + Diphosphate | cytosol | - | g.3587.peg.1045 or g.3587.peg.1327 or g.3587.peg.1007 | -
fatty-acid--CoA ligase (ISO15) | ATP + CoA + Fatty acid (Iso-C15:0) ⇌ AMP + fa3coa,Iso-C15:0 CoA Isopentadecanoyl-CoA + Diphosphate | cytosol | - | g.3587.peg.1007 or g.3587.peg.1045 or g.3587.peg.1327 | -
fatty-acid--CoA ligase (ISO16) | ATP + CoA + Fatty acid (iso-C16:0) ⇌ AMP + fa6coa,Iso-C16:0 CoA Isohexadecanoyl-CoA + Diphosphate | cytosol | - | g.3587.peg.1007 or g.3587.peg.1045 or g.3587.peg.1327 | -
fatty-acid--CoA ligase (ISO17) | ATP + CoA + Fatty acid (Iso-C17:0) ⇌ AMP + fa11coa, Iso-C17:0 CoA Isoheptadecanoyl-CoA + Diphosphate | cytosol | - | g.3587.peg.1045 or g.3587.peg.1327 or g.3587.peg.1007 | -

Genes: g.3587.peg.1559, g.3587.peg.271, g.3587.peg.2120, g.3587.peg.2579, g.3587.peg.2238, g.3587.peg.1011, g.3587.peg.1841, g.3587.peg.807, g.3587.peg.1327, g.3587.peg.1045, g.3587.peg.1007

Subsystem: Fatty acid synthesis